One subsystem of EMBL GEMs Actinomyces odontolyticus ATCC 17982, a genome-scale metabolic model of Actinomyces odontolyticus ATCC 17982: 13 reactions and 9 genes.
The model file names no subsystems; reactions are grouped by the subsystem or pathway that their identifiers have in BiGG, VMH, KEGG or MetaCyc, so a group may be only a fragment of its pathway.

reaction | equation | compartment | EC | gene rule | PMID
Acetylornithine transaminase | N2-Acetyl-L-ornithine + 2-Oxoglutarate <=> N-Acetyl-L-glutamate 5-semialdehyde + L-Glutamate | cytosol | 2.6.1.11 | - | -
N-acetylornithine deacetylase | N-Acetyl-L-glutamate 5-semialdehyde + H2O => Acetate + L-Glutamate 5-semialdehyde | cytosol | - | WP_003792984.1 | -
L-glutamate 5-semialdehyde dehydratase (spontaneous) | L-Glutamate 5-semialdehyde => 1-Pyrroline-5-carboxylate + H+ + H2O | cytosol | - | none (spontaneous) | -
1-pyrroline-5-carboxylate dehydrogenase | 1-Pyrroline-5-carboxylate + 2 H2O + NAD+ => L-Glutamate + H+ + NADH | cytosol | 1.5.1.12 | WP_003792658.1 | -
N-acetylglutamate synthase | Acetyl-CoA + L-Glutamate => N-Acetyl-L-glutamate + CoA + H+ | cytosol | 2.3.1.1 | - | -
Glutamate 5-kinase | ATP + L-Glutamate => ADP + L-Glutamate 5-phosphate | cytosol | 2.7.2.11 | WP_003792634.1 | -
Glutamate-5-semialdehyde dehydrogenase | L-Glutamate 5-phosphate + H+ + NADPH => L-Glutamate 5-semialdehyde + NADP+ + Phosphate | cytosol | 1.2.1.41 | WP_034512265.1 | -
Glutamate 5 semialdehyde dehydrogenase | L-Glutamate 5-phosphate + H+ + NADH => L-Glutamate 5-semialdehyde + NAD+ + Phosphate | cytosol | 1.2.1.41 | WP_034512265.1 | -
Pyrroline-5-carboxylate reductase | 1-Pyrroline-5-carboxylate + 2 H+ + NADPH => NADP+ + L-Proline | cytosol | 1.5.1.2 | WP_003792977.1 | -
Proline dehydrogenase | FAD + L-Proline => 1-Pyrroline-5-carboxylate + FADH2 + H+ | cytosol | 1.5.99.8 | WP_003792658.1 | -
Argininosuccinate synthase | L-Aspartate + ATP + L-Citrulline => AMP + N(omega)-(L-Arginino)succinate + H+ + Diphosphate | cytosol | 6.3.4.5 | WP_003792771.1 | -
Argininosuccinate lyase | N(omega)-(L-Arginino)succinate <=> L-Arginine + Fumarate | cytosol | 4.3.2.1 | WP_034512322.1 | -
Carbamoyl-phosphate synthase (glutamine-hydrolysing) | 2 ATP + L-Glutamine + H2O + Bicarbonate => 2 ADP + Carbamoyl phosphate + L-Glutamate + 2 H+ + Phosphate | cytosol | 6.3.5.5 | WP_003792394.1 or WP_003792395.1 | -

Subsystem: Arginine and proline metabolism